Methylglyoxal Metabolism in an organism or community that the file does not name
Subsystem of ModelinRefCondition_fpram_c (bgoli/cbmpy-dev), a genome-scale metabolic model of an organism or community that the file does not name. It holds 3 reactions.
The model file names no subsystems; reactions are grouped by the subsystem or pathway that their identifiers have in BiGG, VMH, KEGG or MetaCyc, so a group may be only a fragment of its pathway.

- Dihydroxyacetone phosphate → Phosphate + Methylglyoxal in the cytosol. methylglyoxal synthase (EC 4.2.3.3), no gene assigned.
- Reduced glutathione + Methylglyoxal ⇌ (R)-S-Lactoylglutathione in the cytosol. lactoylglutathione lyase (EC 4.4.1.5), no gene assigned.
- H2O + (R)-S-Lactoylglutathione → H+ + Reduced glutathione + D-Lactate in the cytosol. hydroxyacylglutathione hydrolase (EC 3.1.2.6), no gene assigned.